Amino sugar and nucleotide sugar metabolism in Gardnerella vaginalis ATCC 14019
Subsystem of 525284.18 (emmamglass/bacterialvaginosis_interactions), a genome-scale metabolic model of Gardnerella vaginalis ATCC 14019. It holds 12 reactions and 11 genes.
The model file names no subsystems; reactions are grouped by the subsystem or pathway that their identifiers have in BiGG, VMH, KEGG or MetaCyc, so a group may be only a fragment of its pathway.
The model names genes by KEGG entries, such as acel:acsn021_26320. These are probably homologs, not this organism's own genes.

1. chitobiose N-acetylglucosaminohydrolase (rxn15005_c), EC 3.2.1.52
   Chitobiose + H2O <=> 2 N-Acetyl-beta-D-glucosamine  (cytosol)
   Genes: acel:acsn021_26320 or vig:BKP57_05100 or gdj:Gdia_1396

2. Udp-4-Deoxy-4-Formamido-L-Arabinose:Undecaprenyl-Phosphate 4-Deoxy-4-Formamido-L-Arabinosyltransferase (rxn07476_c), EC 2.4.2.-, 2.7.8.30
   UDP-L-Ara4FN + H+ + Undecaprenylphosphate <=> Undecaprenyl phosphate alpha-L-Ara4FN + UDP  (cytosol)
   Genes: pmai:CF386_10915

3. N-Acetyl-D-glucosamine 6-phosphate 2-epimerase (rxn01506_c), EC 5.1.3.9
   N-Acetyl-D-glucosamine 6-phosphate <=> N-Acetylmannosamine 6-phosphate  (cytosol)
   Genes: gvg:HMPREF0421_20175

4. UDP-N-acetylmuramate:NADP+ oxidoreductase (rxn02285_c), EC 1.1.1.158, 1.3.1.98
   NADP + UDP-MurNAc <=> NADPH + H+ + UDP-N-acetylglucosamine enolpyruvate  (cytosol)
   Genes: gvg:HMPREF0421_21297

5. UDP-N-acetylmuramate:NADP+ oxidoreductase (rxn02284_c), EC 1.1.1.158, 1.3.1.98
   UDP-MurNAc + NAD <=> NADH + H+ + UDP-N-acetylglucosamine enolpyruvate  (cytosol)
   Genes: gvg:HMPREF0421_21297

6. N-Acetyl-D-glucosamine-6-phosphate amidohydrolase (rxn01484_c), EC 3.5.1.25
   H2O + N-Acetyl-D-glucosamine 6-phosphate <=> Acetate + D-Glucosamine phosphate  (cytosol)
   Genes: gvg:HMPREF0421_20182

7. Phosphoglucosamine Mutase (rxn32450_c), EC 5.4.2.10
   D-Glucosamine phosphate <=> D-Glucosamine1-phosphate  (cytosol)
   Genes: gvg:HMPREF0421_20430

8. Glucosamine-1-Phosphate N-Acetyltransferase (rxn30020_c), EC 2.3.1.157
   Acetyl-CoA + D-Glucosamine1-phosphate => CoA + H+ + N-Acetyl-D-glucosamine1-phosphate  (cytosol)
   Genes: gvg:HMPREF0421_20975

9. Udp-N-Acetylglucosamine Diphosphorylase (rxn30068_c), EC 2.7.7.23
   N-Acetyl-D-glucosamine1-phosphate + UTP <=> PPi + UDP-N-acetylglucosamine  (cytosol)
   Genes: gvg:HMPREF0421_20975

10. Phosphoenolpyruvate:Udp-N-Acetyl-D-Glucosamine 1-Carboxyvinyl-Transferase (rxn00461_c), EC 2.5.1.7
   UDP-N-acetylglucosamine + Phosphoenolpyruvate => UDP-N-acetylglucosamine enolpyruvate + Phosphate  (cytosol)
   Genes: gvh:HMPREF9231_1225

11. UDP-N-acetyl-D-glucosamine 2-epimerase (rxn00297_c), EC 5.1.3.14
   UDP-N-acetylglucosamine <=> UDP-N-acetyl-D-mannosamine  (cytosol)

12. D-Glucosamine-6-Phosphate Aminohydrolase (Ketol Isomerizing) (rxn15061_c), EC 3.5.99.6
   H2O + D-Glucosamine phosphate <=> NH3 + 6-O-phosphonato-beta-D-fructofuranose  (cytosol)
   Genes: gvh:HMPREF9231_0060